Organism: Mus musculus
Category: Metabolite Pathway / Metabolic
Propagated by homology from SMP0017142

## Steps
1. NADH + Dihydroxyacetone phosphate + Hydrogen Ion => NAD + Glycerol 3-phosphate; enzyme: Glycerol-3-phosphate dehydrogenase [NAD(+)], cytoplasmic (Gpd1)
2. Pentadecanoyl-CoA + Glycerol 3-phosphate => Coenzyme A + LPA(15:0/0:0); enzyme: Glycerol-3-phosphate acyltransferase 1, mitochondrial (Gpam)
3. Transport: LPA(15:0/0:0) [Mitochondrial Outer Membrane] => LPA(15:0/0:0) [Endoplasmic Reticulum Membrane]
4. LPA(15:0/0:0) + Palmitoleyl-CoA => Coenzyme A + PA(15:0/16:1(9Z)); enzyme: 1-acyl-sn-glycerol-3-phosphate acyltransferase beta (Agpat2)
5. Water + PA(15:0/16:1(9Z)) => DG(15:0/16:1(9Z)/0:0) + Phosphate; enzyme: Phosphatidate phosphatase LPIN1 (Lpin1)
6. DG(15:0/16:1(9Z)/0:0) + gamma-Linolenoyl-CoA => Coenzyme A + TG(15:0/16:1(9Z)/18:3(6Z,9Z,12Z)); enzyme: Diacylglycerol O-acyltransferase 1 (Dgat1)

## Linked pathways
Glycolysis via Dihydroxyacetone phosphate

## Proteins
Diacylglycerol O-acyltransferase 1 (Dgat1, Q9Z2A7); Glycerol-3-phosphate acyltransferase 1, mitochondrial (Gpam, Q61586); Phosphatidate phosphatase LPIN1 (Lpin1, Q91ZP3); 1-acyl-sn-glycerol-3-phosphate acyltransferase beta (Agpat2, Q8K3K7); Glycerol-3-phosphate dehydrogenase [NAD(+)], cytoplasmic (Gpd1, P13707)

## Metabolites
Coenzyme A; DG(15:0/16:1(9Z)/0:0); Dihydroxyacetone phosphate; Glycerol 3-phosphate; Hydrogen Ion; LPA(15:0/0:0); NAD; NADH; PA(15:0/16:1(9Z)); Palmitoleyl-CoA; Pentadecanoyl-CoA; Phosphate; TG(15:0/16:1(9Z)/18:3(6Z,9Z,12Z)); Water; gamma-Linolenoyl-CoA

## Summary
A triglyceride (TG, triacylglycerol, TAG, or triacylglyceride) is an ester derived from glycerol and three fatty acids. Triglycerides are the main constituents of body fat in humans and other animals, as well as vegetable fat. They are also present in the blood to enable the bidirectional transference of adipose fat and blood glucose from the liver, and are a major component of human skin oils (Wikipedia). De novo biosynthesis of triglycerides is also known as the phosphatidic acid pathway, and it is mainly associated with the liver and adipose tissue. All membrane-localized enzymes are coloured dark green in the image. First, dihydroxyacetone phosphate (or glycerone phosphate) from glycolysis is used by the cytosolic enzyme glycerol-3-phosphate dehydrogenase [NAD(+)] to synthesize sn-glycerol 3-phosphate. Second, the mitochondrial outer membrane enzyme glycerol-3-phosphate acyltransferase esterifies an acyl-group to the sn-1 position of sn-glycerol 3-phosphate to form 1-acyl-sn-glycerol 3-phosphate (lysophosphatidic acid or LPA). The next three steps are localized to the endoplasmic reticulum membrane. The enzyme 1-acyl-sn-glycerol-3-phosphate acyltransferase converts LPA into phosphatidic acid (1,2-diacyl-sn-glycerol 3-phosphate) by esterifying an acyl-group to the sn-2 position of the glycerol backbone. Next, magnesium-dependent phosphatidate phosphatase catalyzes the conversion of phosphatidic acid into diacylglycerol. Last, the enzyme diacylglycerol O-acyltransferase synthesizes triacylglycerol from diacylglycerol and a fatty acyl-CoA.

## References
PMID 8944226, PMID 3027100, PMID 3755721, PMID 3015943, PMID 11792863, PMID 11138012, PMID 16141072

Pathway: De Novo Triacylglycerol Biosynthesis TG(15:0/16:1(9Z)/18:3(6Z,9Z,12Z)) (SMP0064802, PW065812)